Redox Metabolism in an organism or community that the file does not name
Subsystem of SRR9274623.asm1 (Gibbons-Lab/2021_microbiome_course_data), a genome-scale metabolic model of an organism or community that the file does not name. It holds 5 reactions and 3 genes.
The model file names no subsystems; reactions are grouped by the subsystem or pathway that their identifiers have in BiGG, VMH, KEGG or MetaCyc, so a group may be only a fragment of its pathway.

1. Aldehyde dehydrogenase  formaldehyde  NAD (ALDD1), EC 1.2.1.46
   Formaldehyde + H2O + NAD+ -> Formate + 2 H+ + NADH  (cytosol)
   Genes: k141_18_70

2. FORMCOAL
   ATP + CoA + Formate <-> AMP + Formyl-CoA(4-) + Diphosphate  (cytosol)

3. Formyl coa hydrolase (FCOAH2), EC 3.1.2.10
   Formyl-CoA(4-) + H2O -> CoA + Formate + H+  (cytosol)
   Genes: k141_14_265

4. CMCBTFL
   Carboxymycobactin T (R=8 carbon, final carbon is carboxyl group) [cytosol] + Iron (Fe3+) [extracellular space] -> Iron(III) chelated carboxymycobactin T (R=8 carbon, final carbon is carboxyl group) [cytosol]
   Genes: k141_30_111

5. CMCBTFU
   Iron(III) chelated carboxymycobactin T (R=8 carbon, final carbon is carboxyl group) -> Carboxymycobactin T (R=8 carbon, final carbon is carboxyl group) + Iron (Fe3+) + H+  (cytosol)
   Genes: k141_30_111